Organism: Pseudomonas aeruginosa PAO1
Source: PAMDB

## Proteins
Glycerol-3-phosphate acyltransferase (plsB, PA3673)

## Metabolites
Coenzyme A; Phosphate; Dihydroxyacetone phosphate; L-Serine; Water; NADP; NADPH; Pyrophosphate; Hydrogen Ion; PE(15:0/18:1(9Z)); Cytidine triphosphate; Cytidine monophosphate; Glycerol 3-phosphate; Stearoyl-CoA; Ethanolamine

Pathway: phospholipid biosynthesis (CL(18:1(9Z)/15:0cyclo/18:1(9Z)/18:1(9Z)))